Nitrotoluene degradation in Staphylococcus lugdunensis
Subsystem of 28035.9 (emmamglass/PATHGENN), a genome-scale metabolic model of Staphylococcus lugdunensis. It holds 4 reactions and 2 genes.
The model file names no subsystems; reactions are grouped by the subsystem or pathway that their identifiers have in BiGG, VMH, KEGG or MetaCyc, so a group may be only a fragment of its pathway.
Identifiers like ptq:P700755_000194 are KEGG genes, often of other species, which seem to stand in for this genome's matching genes.

reaction | equation | compartment | EC | gene rule | PMID
rxn07804_c: rxn07804 | Trinitrotoluene + 2 NADPH + 2 H+ <=> 4-Hydroxylamino-2,6-dinitrotoluene + H2O + 2 NADP | cytosol | 1.-.-.- | ptq:P700755_000194 | -
rxn07807_c: rxn07807 | 2 NADH + 2 H+ + Trinitrotoluene <=> H2O + 2 NAD + 4-Hydroxylamino-2,6-dinitrotoluene | cytosol | 1.-.-.- | ptq:P700755_000194 | -
rxn07832_c: rxn07832 | 2 NADH + 2 H+ + Trinitrotoluene <=> 2-Hydroxylamino-4,6-dinitrotoluene + H2O + 2 NAD | cytosol | 1.-.-.- | ptq:P700755_000194 | -
rxn07826_c: acetyl-CoA:2,4-diamino-6-nitrotoluene N-acetyltransferase | 2,4-Diamino-6-nitrotoluene + Acetyl-CoA => 4-Acetamido-2-amino-6-nitrotoluene + CoA | cytosol | 2.3.1.5 | pbj:VN24_21995 | -